Terpenoid backbone biosynthesis in Bacillus amyloliquefaciens subsp. amyloliquefaciens DC-12
Subsystem of AGORA 1.03 Bacillus amyloliquefaciens subsp. amyloliquefaciens DC-12, a genome-scale metabolic model of Bacillus amyloliquefaciens subsp. amyloliquefaciens DC-12. It holds 17 reactions and 10 genes.

- Glyceraldehyde 3-phosphate + H+ + pyruvate → CO2 + 1-deoxy-D-xylulose 5-phosphate in the cytosol. 1-deoxy-D-xylulose 5-phosphate synthase (EC 2.2.1.7), encoded by g.207940.CDS.1063.
- 1-deoxy-D-xylulose 5-phosphate + H+ + NADPH ⇌ 2-C-methyl-D-erythritol 4-phosphate + NADP+ in the cytosol. 1-deoxy-D-xylulose reductoisomerase, reversible, encoded by g.207940.CDS.1417.
- 2-C-methyl-D-erythritol 4-phosphate + CTP + H+ → 4-(cytidine 5-diphospho)-2-C-methyl-D-erythritol + Diphosphate in the cytosol. 2-C-methyl-D-erythritol 4-phosphate cytidylyltransferase (EC 2.7.7.60), encoded by g.207940.CDS.4006.
- 4-(cytidine 5-diphospho)-2-C-methyl-D-erythritol + ATP → 2-phospho-4-(cytidine 5-diphospho)-2-C-methyl-D-erythritol + ADP + H+ in the cytosol. 4-(cytidine 5-diphospho)-2-C-methyl-D-erythritol kinase (EC 2.7.1.148), encoded by g.207940.CDS.3941.
- 2-phospho-4-(cytidine 5-diphospho)-2-C-methyl-D-erythritol → 2-C-methyl-D-erythritol 2,4-cyclodiphosphate + CMP in the cytosol. 2-C-methyl-D-erythritol 2,4-cyclodiphosphate synthase (EC 4.6.1.12), encoded by g.207940.CDS.4045.
- 2-C-methyl-D-erythritol 2,4-cyclodiphosphate + NADH → 1-hydroxy-2-methyl-2-(E)-butenyl 4-diphosphate + H2O + NAD+ in the cytosol. 2C-methyl-D-erythritol 2,4 cyclodiphosphate dehydratase, encoded by g.207940.CDS.1442.
- 1-hydroxy-2-methyl-2-(E)-butenyl 4-diphosphate + H+ + NADH → Dimethylallyl diphosphate + H2O + NAD+ in the cytosol. 1-hydroxy-2-methyl-2-(E)-butenyl 4-diphosphate reductase (dmpp) (EC 1.17.1.2), encoded by g.207940.CDS.1288.
- 1-hydroxy-2-methyl-2-(E)-butenyl 4-diphosphate + H+ + NADPH ⇌ Dimethylallyl diphosphate + H2O + NADP+ in the cytosol. 4-hydroxy-3-methylbut-2-enyl diphosphate reductase (NADP), reversible, encoded by g.207940.CDS.1288.
- 1-hydroxy-2-methyl-2-(E)-butenyl 4-diphosphate + H+ + NADH → H2O + Isopentenyl diphosphate + NAD+ in the cytosol. 1-hydroxy-2-methyl-2-(E)-butenyl 4-diphosphate reductase (ipdp) (EC 1.17.1.2), encoded by g.207940.CDS.1288.
- 2-trans,6-trans,10-trans-geranylgeranyl diphosphate(3-) + Isopentenyl diphosphate → all-trans-Pentaprenyl diphosphate + Diphosphate in the cytosol. geranylgeranyltranstransferase (EC 2.5.1.81), encoded by g.207940.CDS.1062 or g.207940.CDS.1918.
- Isopentenyl diphosphate + all-trans-Pentaprenyl diphosphate → all-trans-Hexaprenyl diphosphate + Diphosphate in the cytosol. trans-pentaprenyltranstransferase (EC 2.5.1.-), encoded by g.207940.CDS.1062 or g.207940.CDS.1918.
- all-trans-Hexaprenyl diphosphate + Isopentenyl diphosphate → all-trans-Heptaprenyl diphosphate + Diphosphate in the cytosol. trans-hexaprenyltranstransferase (EC 2.5.1.-), encoded by g.207940.CDS.1918 and g.207940.CDS.1062.
- all-trans-Heptaprenyl diphosphate + Isopentenyl diphosphate → all-trans-Octaprenyl diphosphate + Diphosphate in the cytosol. all-trans-Heptaprenyltransferase, encoded by unknown gene.
- 1-hydroxy-2-methyl-2-(E)-butenyl 4-diphosphate + H+ + NADPH → H2O + Isopentenyl diphosphate + NADP+ in the cytosol. isopentenyl-diphosphateNAD(P)+ oxidoreductase, encoded by g.207940.CDS.1288.
- 2 2-trans,6-trans,10-trans-geranylgeranyl diphosphate(3-) ⇌ Prephytoene diphosphate + Diphosphate in the cytosol. geranylgeranyltransferase, encoded by g.207940.CDS.112.
- Prephytoene diphosphate ⇌ Phytoene + Diphosphate in the cytosol. geranylgeranyltransferase, encoded by g.207940.CDS.112.
- Prephytoene diphosphate ⇌ 15-cis-Phytoene + Diphosphate in the cytosol. geranylgeranyltransferase, encoded by g.207940.CDS.112.